# Metabolic pathways - Pantoea anthophila (part 1 of 9)
KEGG pathway pano01100
Organism: Pantoea anthophila (Prokaryotes > Bacteria > Enterobacteria > Pantoea)
The steps and any description are KEGG's general ones. This genome's genes are matched to them by orthology.
Only part of this genome's gene assignments is listed here.
Class: Pathway map

Fatty acid biosynthesis, elongation (module M00083, complete in this genome)
1) Acetyl-[acyl-carrier protein] + Malonyl-[acyl-carrier protein] <=> Acetoacetyl-[acp]. Acetyl-[acyl-carrier protein] + Malonyl-[acyl-carrier protein] <=> Acetoacetyl-[acp] + CO2 + Acyl-carrier protein (R04355, EC 2.3.1.179, 2.3.1.41). Catalysed by 3-oxoacyl-[acyl-carrier-protein] synthase I: fabB (OJ965_08205), OJ965_14150; 3-oxoacyl-[acyl-carrier-protein] synthase II: fabF (OJ965_13885), OJ965_14135.
2) Acetoacetyl-[acp] <=> (3R)-3-Hydroxybutanoyl-[acyl-carrier protein]. (3R)-3-Hydroxybutanoyl-[acyl-carrier protein] + NADP+ <=> Acetoacetyl-[acp] + NADPH + H+ (R04533, EC 1.1.1.100). Catalysed by 3-oxoacyl-[acyl-carrier protein] reductase: fabG (OJ965_13895), OJ965_14140, OJ965_18710.
3) (3R)-3-Hydroxybutanoyl-[acyl-carrier protein] <=> But-2-enoyl-[acyl-carrier protein]. (3R)-3-Hydroxybutanoyl-[acyl-carrier protein] <=> But-2-enoyl-[acyl-carrier protein] + H2O (R04428, EC 4.2.1.59). Catalysed by 3-hydroxyacyl-[acyl-carrier protein] dehydratase / trans-2-decenoyl-[acyl-carrier protein] isomerase: fabA (OJ965_14490); 3-hydroxyacyl-[acyl-carrier-protein] dehydratase: fabZ (OJ965_17270).
4) But-2-enoyl-[acyl-carrier protein] <=> Butyryl-[acp]. Butyryl-[acp] + NAD+ <=> But-2-enoyl-[acyl-carrier protein] + NADH + H+ (R04429, EC 1.3.1.9). Catalysed by enoyl-[acyl-carrier protein] reductase I: fabI (OJ965_11240). Alternatively: Butyryl-[acp] + NADP+ <=> But-2-enoyl-[acyl-carrier protein] + NADPH + H+ (R04430, EC 1.3.1.10). Catalysed by enoyl-[acyl-carrier protein] reductase I: fabI.
5) Butyryl-[acp] + Malonyl-[acyl-carrier protein] <=> 3-Oxohexanoyl-[acp]. Butyryl-[acp] + Malonyl-[acyl-carrier protein] <=> 3-Oxohexanoyl-[acp] + CO2 + Acyl-carrier protein (R04952, EC 2.3.1.179, 2.3.1.41). Catalysed by 3-oxoacyl-[acyl-carrier-protein] synthase I: fabB, OJ965_14150; 3-oxoacyl-[acyl-carrier-protein] synthase II: fabF, OJ965_14135.
6) 3-Oxohexanoyl-[acp] <=> (3R)-3-Hydroxyhexanoyl-[acyl-carrier protein]. (3R)-3-Hydroxyhexanoyl-[acyl-carrier protein] + NADP+ <=> 3-Oxohexanoyl-[acp] + NADPH + H+ (R04953, EC 1.1.1.100). Catalysed by 3-oxoacyl-[acyl-carrier protein] reductase: fabG, OJ965_14140, OJ965_18710.
7) (3R)-3-Hydroxyhexanoyl-[acyl-carrier protein] <=> trans-Hex-2-enoyl-[acp]. (3R)-3-Hydroxyhexanoyl-[acyl-carrier protein] <=> trans-Hex-2-enoyl-[acp] + H2O (R04954, EC 4.2.1.59). Catalysed by 3-hydroxyacyl-[acyl-carrier protein] dehydratase / trans-2-decenoyl-[acyl-carrier protein] isomerase: fabA; 3-hydroxyacyl-[acyl-carrier-protein] dehydratase: fabZ.
8) trans-Hex-2-enoyl-[acp] <=> Hexanoyl-[acp]. Hexanoyl-[acp] + NAD+ <=> trans-Hex-2-enoyl-[acp] + NADH + H+ (R04955, EC 1.3.1.9). Catalysed by enoyl-[acyl-carrier protein] reductase I: fabI. Alternatively: Hexanoyl-[acp] + NADP+ <=> trans-Hex-2-enoyl-[acp] + NADPH + H+ (R04956, EC 1.3.1.10). Catalysed by enoyl-[acyl-carrier protein] reductase I: fabI.
9) Hexanoyl-[acp] + Malonyl-[acyl-carrier protein] <=> 3-Oxooctanoyl-[acp]. Hexanoyl-[acp] + Malonyl-[acyl-carrier protein] <=> 3-Oxooctanoyl-[acp] + CO2 + Acyl-carrier protein (R04957, EC 2.3.1.179, 2.3.1.41). Catalysed by 3-oxoacyl-[acyl-carrier-protein] synthase I: fabB, OJ965_14150; 3-oxoacyl-[acyl-carrier-protein] synthase II: fabF, OJ965_14135.
10) 3-Oxooctanoyl-[acp] <=> (3R)-3-Hydroxyoctanoyl-[acyl-carrier protein]. (3R)-3-Hydroxyoctanoyl-[acyl-carrier protein] + NADP+ <=> 3-Oxooctanoyl-[acp] + NADPH + H+ (R04536, EC 1.1.1.100). Catalysed by 3-oxoacyl-[acyl-carrier protein] reductase: fabG, OJ965_14140, OJ965_18710.
11) (3R)-3-Hydroxyoctanoyl-[acyl-carrier protein] <=> trans-Oct-2-enoyl-[acp]. (3R)-3-Hydroxyoctanoyl-[acyl-carrier protein] <=> trans-Oct-2-enoyl-[acp] + H2O (R04537, EC 4.2.1.59). Catalysed by 3-hydroxyacyl-[acyl-carrier protein] dehydratase / trans-2-decenoyl-[acyl-carrier protein] isomerase: fabA; 3-hydroxyacyl-[acyl-carrier-protein] dehydratase: fabZ.
12) trans-Oct-2-enoyl-[acp] <=> Octanoyl-[acp]. Octanoyl-[acp] + NAD+ <=> trans-Oct-2-enoyl-[acp] + NADH + H+ (R04958, EC 1.3.1.9). Catalysed by enoyl-[acyl-carrier protein] reductase I: fabI. Alternatively: Octanoyl-[acp] + NADP+ <=> trans-Oct-2-enoyl-[acp] + NADPH + H+ (R04959, EC 1.3.1.10). Catalysed by enoyl-[acyl-carrier protein] reductase I: fabI.
13) Octanoyl-[acp] + Malonyl-[acyl-carrier protein] <=> 3-Oxodecanoyl-[acp]. Octanoyl-[acp] + Malonyl-[acyl-carrier protein] <=> 3-Oxodecanoyl-[acp] + CO2 + Acyl-carrier protein (R04960, EC 2.3.1.179, 2.3.1.41). Catalysed by 3-oxoacyl-[acyl-carrier-protein] synthase I: fabB, OJ965_14150; 3-oxoacyl-[acyl-carrier-protein] synthase II: fabF, OJ965_14135.
14) 3-Oxodecanoyl-[acp] <=> (3R)-3-Hydroxydecanoyl-[acyl-carrier protein]. (3R)-3-Hydroxydecanoyl-[acyl-carrier protein] + NADP+ <=> 3-Oxodecanoyl-[acp] + NADPH (R04534, EC 1.1.1.100). Catalysed by 3-oxoacyl-[acyl-carrier protein] reductase: fabG, OJ965_14140, OJ965_18710.
15) (3R)-3-Hydroxydecanoyl-[acyl-carrier protein] <=> trans-Dec-2-enoyl-[acp]. (3R)-3-Hydroxydecanoyl-[acyl-carrier protein] <=> trans-Dec-2-enoyl-[acp] + H2O (R04535, EC 4.2.1.59). Catalysed by 3-hydroxyacyl-[acyl-carrier protein] dehydratase / trans-2-decenoyl-[acyl-carrier protein] isomerase: fabA; 3-hydroxyacyl-[acyl-carrier-protein] dehydratase: fabZ.
16) trans-Dec-2-enoyl-[acp] <=> Decanoyl-[acp]. Decanoyl-[acp] + NAD+ <=> trans-Dec-2-enoyl-[acp] + NADH + H+ (R04961, EC 1.3.1.9). Catalysed by enoyl-[acyl-carrier protein] reductase I: fabI. Alternatively: Decanoyl-[acp] + NADP+ <=> trans-Dec-2-enoyl-[acp] + NADPH + H+ (R04962, EC 1.3.1.10). Catalysed by enoyl-[acyl-carrier protein] reductase I: fabI.
17) Decanoyl-[acp] + Malonyl-[acyl-carrier protein] <=> 3-Oxododecanoyl-[acp]. Decanoyl-[acp] + Malonyl-[acyl-carrier protein] <=> 3-Oxododecanoyl-[acp] + CO2 + Acyl-carrier protein (R04963, EC 2.3.1.179, 2.3.1.41). Catalysed by 3-oxoacyl-[acyl-carrier-protein] synthase I: fabB, OJ965_14150; 3-oxoacyl-[acyl-carrier-protein] synthase II: fabF, OJ965_14135.
18) 3-Oxododecanoyl-[acp] <=> (3R)-3-Hydroxydodecanoyl-[acyl-carrier protein]. (3R)-3-Hydroxydodecanoyl-[acyl-carrier protein] + NADP+ <=> 3-Oxododecanoyl-[acp] + NADPH + H+ (R04964, EC 1.1.1.100). Catalysed by 3-oxoacyl-[acyl-carrier protein] reductase: fabG, OJ965_14140, OJ965_18710.
19) (3R)-3-Hydroxydodecanoyl-[acyl-carrier protein] <=> trans-Dodec-2-enoyl-[acp]. (3R)-3-Hydroxydodecanoyl-[acyl-carrier protein] <=> trans-Dodec-2-enoyl-[acp] + H2O (R04965, EC 4.2.1.59). Catalysed by 3-hydroxyacyl-[acyl-carrier protein] dehydratase / trans-2-decenoyl-[acyl-carrier protein] isomerase: fabA; 3-hydroxyacyl-[acyl-carrier-protein] dehydratase: fabZ.
20) trans-Dodec-2-enoyl-[acp] <=> Dodecanoyl-[acyl-carrier protein]. Dodecanoyl-[acyl-carrier protein] + NAD+ <=> trans-Dodec-2-enoyl-[acp] + NADH + H+ (R04724, EC 1.3.1.9). Catalysed by enoyl-[acyl-carrier protein] reductase I: fabI. Alternatively: Dodecanoyl-[acyl-carrier protein] + NADP+ <=> trans-Dodec-2-enoyl-[acp] + NADPH + H+ (R04725, EC 1.3.1.10). Catalysed by enoyl-[acyl-carrier protein] reductase I: fabI.
21) Dodecanoyl-[acyl-carrier protein] + Malonyl-[acyl-carrier protein] <=> 3-Oxotetradecanoyl-[acp]. Dodecanoyl-[acyl-carrier protein] + Malonyl-[acyl-carrier protein] <=> 3-Oxotetradecanoyl-[acp] + CO2 + Acyl-carrier protein (R04726, EC 2.3.1.179, 2.3.1.41). Catalysed by 3-oxoacyl-[acyl-carrier-protein] synthase I: fabB, OJ965_14150; 3-oxoacyl-[acyl-carrier-protein] synthase II: fabF, OJ965_14135.
22) 3-Oxotetradecanoyl-[acp] <=> (3R)-3-Hydroxytetradecanoyl-[acyl-carrier protein]. (3R)-3-Hydroxytetradecanoyl-[acyl-carrier protein] + NADP+ <=> 3-Oxotetradecanoyl-[acp] + NADPH + H+ (R04566, EC 1.1.1.100). Catalysed by 3-oxoacyl-[acyl-carrier protein] reductase: fabG, OJ965_14140, OJ965_18710.
23) (3R)-3-Hydroxytetradecanoyl-[acyl-carrier protein] <=> trans-Tetradec-2-enoyl-[acp]. (3R)-3-Hydroxytetradecanoyl-[acyl-carrier protein] <=> trans-Tetradec-2-enoyl-[acp] + H2O (R04568, EC 4.2.1.59). Catalysed by 3-hydroxyacyl-[acyl-carrier protein] dehydratase / trans-2-decenoyl-[acyl-carrier protein] isomerase: fabA; 3-hydroxyacyl-[acyl-carrier-protein] dehydratase: fabZ.
24) trans-Tetradec-2-enoyl-[acp] <=> Tetradecanoyl-[acp]. Tetradecanoyl-[acp] + NAD+ <=> trans-Tetradec-2-enoyl-[acp] + NADH + H+ (R04966, EC 1.3.1.9). Catalysed by enoyl-[acyl-carrier protein] reductase I: fabI. Alternatively: Tetradecanoyl-[acp] + NADP+ <=> trans-Tetradec-2-enoyl-[acp] + NADPH + H+ (R04967, EC 1.3.1.10). Catalysed by enoyl-[acyl-carrier protein] reductase I: fabI.
25) Tetradecanoyl-[acp] + Malonyl-[acyl-carrier protein] <=> 3-Oxohexadecanoyl-[acp]. Tetradecanoyl-[acp] + Malonyl-[acyl-carrier protein] <=> 3-Oxohexadecanoyl-[acp] + CO2 + Acyl-carrier protein (R04968, EC 2.3.1.179, 2.3.1.41). Catalysed by 3-oxoacyl-[acyl-carrier-protein] synthase I: fabB, OJ965_14150; 3-oxoacyl-[acyl-carrier-protein] synthase II: fabF, OJ965_14135.
26) 3-Oxohexadecanoyl-[acp] <=> (3R)-3-Hydroxypalmitoyl-[acyl-carrier protein]. (3R)-3-Hydroxypalmitoyl-[acyl-carrier protein] + NADP+ <=> 3-Oxohexadecanoyl-[acp] + NADPH + H+ (R04543, EC 1.1.1.100). Catalysed by 3-oxoacyl-[acyl-carrier protein] reductase: fabG, OJ965_14140, OJ965_18710.
27) (3R)-3-Hydroxypalmitoyl-[acyl-carrier protein] <=> trans-Hexadec-2-enoyl-[acp]. (3R)-3-Hydroxypalmitoyl-[acyl-carrier protein] <=> trans-Hexadec-2-enoyl-[acp] + H2O (R04544, EC 4.2.1.59). Catalysed by 3-hydroxyacyl-[acyl-carrier protein] dehydratase / trans-2-decenoyl-[acyl-carrier protein] isomerase: fabA; 3-hydroxyacyl-[acyl-carrier-protein] dehydratase: fabZ.
28) trans-Hexadec-2-enoyl-[acp] <=> Hexadecanoyl-[acp]. Hexadecanoyl-[acp] + NAD+ <=> trans-Hexadec-2-enoyl-[acp] + NADH + H+ (R04969, EC 1.3.1.9). Catalysed by enoyl-[acyl-carrier protein] reductase I: fabI. Alternatively: Hexadecanoyl-[acp] + NADP+ <=> trans-Hexadec-2-enoyl-[acp] + NADPH + H+ (R04970, EC 1.3.1.10). Catalysed by enoyl-[acyl-carrier protein] reductase I: fabI.

beta-Oxidation (module M00087, complete in this genome)
1) Palmitoyl-CoA <=> trans-Hexadec-2-enoyl-CoA. Palmitoyl-CoA + FAD <=> trans-Hexadec-2-enoyl-CoA + FADH2 (R01279, EC 1.3.99.-). Catalysed by acyl-CoA dehydrogenase: fadE (OJ965_16980).
2) trans-Hexadec-2-enoyl-CoA <=> (S)-3-Hydroxyhexadecanoyl-CoA. (S)-3-Hydroxyhexadecanoyl-CoA <=> trans-Hexadec-2-enoyl-CoA + H2O (R04738, EC 4.2.1.17). Catalysed by 3-hydroxyacyl-CoA dehydrogenase / enoyl-CoA hydratase / 3-hydroxybutyryl-CoA epimerase: fadJ (OJ965_08155); 3-hydroxyacyl-CoA dehydrogenase / enoyl-CoA hydratase / 3-hydroxybutyryl-CoA epimerase / enoyl-CoA isomerase: fadB (OJ965_19905).
3) (S)-3-Hydroxyhexadecanoyl-CoA <=> 3-Oxopalmitoyl-CoA. (S)-3-Hydroxyhexadecanoyl-CoA + NAD+ <=> 3-Oxopalmitoyl-CoA + NADH + H+ (R04737, EC 1.1.1.35). Catalysed by 3-hydroxyacyl-CoA dehydrogenase / enoyl-CoA hydratase / 3-hydroxybutyryl-CoA epimerase: fadJ; 3-hydroxyacyl-CoA dehydrogenase / enoyl-CoA hydratase / 3-hydroxybutyryl-CoA epimerase / enoyl-CoA isomerase: fadB.
4) 3-Oxopalmitoyl-CoA <=> Tetradecanoyl-CoA + Acetyl-CoA. Tetradecanoyl-CoA + Acetyl-CoA <=> CoA + 3-Oxopalmitoyl-CoA (R03991, EC 2.3.1.16). Catalysed by acetyl-CoA acyltransferase: fadI (OJ965_08150), fadA (OJ965_19910).
5) Tetradecanoyl-CoA <=> trans-Tetradec-2-enoyl-CoA. Tetradecanoyl-CoA + FAD <=> trans-Tetradec-2-enoyl-CoA + FADH2 (R03990, EC 1.3.99.-). Catalysed by acyl-CoA dehydrogenase: fadE.
6) trans-Tetradec-2-enoyl-CoA <=> (S)-3-Hydroxytetradecanoyl-CoA. (S)-3-Hydroxytetradecanoyl-CoA <=> trans-Tetradec-2-enoyl-CoA + H2O (R04740, EC 4.2.1.17). Catalysed by 3-hydroxyacyl-CoA dehydrogenase / enoyl-CoA hydratase / 3-hydroxybutyryl-CoA epimerase: fadJ; 3-hydroxyacyl-CoA dehydrogenase / enoyl-CoA hydratase / 3-hydroxybutyryl-CoA epimerase / enoyl-CoA isomerase: fadB.
7) (S)-3-Hydroxytetradecanoyl-CoA <=> 3-Oxotetradecanoyl-CoA. (S)-3-Hydroxytetradecanoyl-CoA + NAD+ <=> 3-Oxotetradecanoyl-CoA + NADH (R04739, EC 1.1.1.35). Catalysed by 3-hydroxyacyl-CoA dehydrogenase / enoyl-CoA hydratase / 3-hydroxybutyryl-CoA epimerase: fadJ; 3-hydroxyacyl-CoA dehydrogenase / enoyl-CoA hydratase / 3-hydroxybutyryl-CoA epimerase / enoyl-CoA isomerase: fadB.
8) 3-Oxotetradecanoyl-CoA <=> Lauroyl-CoA + Acetyl-CoA. Lauroyl-CoA + Acetyl-CoA <=> CoA + 3-Oxotetradecanoyl-CoA (R03858, EC 2.3.1.16). Catalysed by acetyl-CoA acyltransferase: fadI, fadA.
9) Lauroyl-CoA <=> 2-trans-Dodecenoyl-CoA. Lauroyl-CoA + FAD <=> 2-trans-Dodecenoyl-CoA + FADH2 (R03857, EC 1.3.99.-). Catalysed by acyl-CoA dehydrogenase: fadE.
10) 2-trans-Dodecenoyl-CoA <=> (S)-3-Hydroxydodecanoyl-CoA. (S)-3-Hydroxydodecanoyl-CoA <=> 2-trans-Dodecenoyl-CoA + H2O (R04170, EC 4.2.1.17). Catalysed by 3-hydroxyacyl-CoA dehydrogenase / enoyl-CoA hydratase / 3-hydroxybutyryl-CoA epimerase: fadJ; 3-hydroxyacyl-CoA dehydrogenase / enoyl-CoA hydratase / 3-hydroxybutyryl-CoA epimerase / enoyl-CoA isomerase: fadB.
11) (S)-3-Hydroxydodecanoyl-CoA <=> 3-Oxododecanoyl-CoA. (S)-3-Hydroxydodecanoyl-CoA + NAD+ <=> 3-Oxododecanoyl-CoA + NADH + H+ (R04741, EC 1.1.1.35). Catalysed by 3-hydroxyacyl-CoA dehydrogenase / enoyl-CoA hydratase / 3-hydroxybutyryl-CoA epimerase: fadJ; 3-hydroxyacyl-CoA dehydrogenase / enoyl-CoA hydratase / 3-hydroxybutyryl-CoA epimerase / enoyl-CoA isomerase: fadB.
12) 3-Oxododecanoyl-CoA <=> Decanoyl-CoA + Acetyl-CoA. Decanoyl-CoA + Acetyl-CoA <=> CoA + 3-Oxododecanoyl-CoA (R04742, EC 2.3.1.16). Catalysed by acetyl-CoA acyltransferase: fadI, fadA.
13) Decanoyl-CoA <=> trans-Dec-2-enoyl-CoA. Decanoyl-CoA + FAD <=> trans-Dec-2-enoyl-CoA + FADH2 (R04754, EC 1.3.99.-). Catalysed by acyl-CoA dehydrogenase: fadE.
14) trans-Dec-2-enoyl-CoA <=> (S)-Hydroxydecanoyl-CoA. (S)-Hydroxydecanoyl-CoA <=> trans-Dec-2-enoyl-CoA + H2O (R04744, EC 4.2.1.17). Catalysed by 3-hydroxyacyl-CoA dehydrogenase / enoyl-CoA hydratase / 3-hydroxybutyryl-CoA epimerase: fadJ; 3-hydroxyacyl-CoA dehydrogenase / enoyl-CoA hydratase / 3-hydroxybutyryl-CoA epimerase / enoyl-CoA isomerase: fadB.
15) (S)-Hydroxydecanoyl-CoA <=> 3-Oxodecanoyl-CoA. Reaction R04743.
16) 3-Oxodecanoyl-CoA <=> Octanoyl-CoA + Acetyl-CoA. Octanoyl-CoA + Acetyl-CoA <=> CoA + 3-Oxodecanoyl-CoA (R03778, EC 2.3.1.16). Catalysed by acetyl-CoA acyltransferase: fadI, fadA.
17) Octanoyl-CoA <=> trans-Oct-2-enoyl-CoA. Octanoyl-CoA + FAD <=> trans-Oct-2-enoyl-CoA + FADH2 (R03777, EC 1.3.99.-). Catalysed by acyl-CoA dehydrogenase: fadE.
18) trans-Oct-2-enoyl-CoA <=> (S)-3-Hydroxyoctanoyl-CoA. (S)-3-Hydroxyoctanoyl-CoA <=> trans-Oct-2-enoyl-CoA + H2O (R04746, EC 4.2.1.17). Catalysed by 3-hydroxyacyl-CoA dehydrogenase / enoyl-CoA hydratase / 3-hydroxybutyryl-CoA epimerase: fadJ; 3-hydroxyacyl-CoA dehydrogenase / enoyl-CoA hydratase / 3-hydroxybutyryl-CoA epimerase / enoyl-CoA isomerase: fadB.
19) (S)-3-Hydroxyoctanoyl-CoA <=> 3-Oxooctanoyl-CoA. (S)-3-Hydroxyoctanoyl-CoA + NAD+ <=> 3-Oxooctanoyl-CoA + NADH + H+ (R04745, EC 1.1.1.35). Catalysed by 3-hydroxyacyl-CoA dehydrogenase / enoyl-CoA hydratase / 3-hydroxybutyryl-CoA epimerase: fadJ; 3-hydroxyacyl-CoA dehydrogenase / enoyl-CoA hydratase / 3-hydroxybutyryl-CoA epimerase / enoyl-CoA isomerase: fadB.
20) 3-Oxooctanoyl-CoA <=> Hexanoyl-CoA + Acetyl-CoA. Hexanoyl-CoA + Acetyl-CoA <=> CoA + 3-Oxooctanoyl-CoA (R04747, EC 2.3.1.16). Catalysed by acetyl-CoA acyltransferase: fadI, fadA.
21) Hexanoyl-CoA <=> trans-Hex-2-enoyl-CoA. Hexanoyl-CoA + FAD <=> trans-Hex-2-enoyl-CoA + FADH2 (R04751, EC 1.3.99.-). Catalysed by acyl-CoA dehydrogenase: fadE.
22) trans-Hex-2-enoyl-CoA <=> (S)-Hydroxyhexanoyl-CoA. (S)-Hydroxyhexanoyl-CoA <=> trans-Hex-2-enoyl-CoA + H2O (R04749, EC 4.2.1.17). Catalysed by 3-hydroxyacyl-CoA dehydrogenase / enoyl-CoA hydratase / 3-hydroxybutyryl-CoA epimerase: fadJ; 3-hydroxyacyl-CoA dehydrogenase / enoyl-CoA hydratase / 3-hydroxybutyryl-CoA epimerase / enoyl-CoA isomerase: fadB.
23) (S)-Hydroxyhexanoyl-CoA <=> 3-Oxohexanoyl-CoA. (S)-Hydroxyhexanoyl-CoA + NAD+ <=> 3-Oxohexanoyl-CoA + NADH + H+ (R04748, EC 1.1.1.35). Catalysed by 3-hydroxyacyl-CoA dehydrogenase / enoyl-CoA hydratase / 3-hydroxybutyryl-CoA epimerase: fadJ; 3-hydroxyacyl-CoA dehydrogenase / enoyl-CoA hydratase / 3-hydroxybutyryl-CoA epimerase / enoyl-CoA isomerase: fadB.
24) 3-Oxohexanoyl-CoA <=> Butanoyl-CoA + Acetyl-CoA. Acetyl-CoA + Butanoyl-CoA <=> CoA + 3-Oxohexanoyl-CoA (R01177, EC 2.3.1.16). Catalysed by acetyl-CoA acyltransferase: fadI, fadA.
25) Butanoyl-CoA <=> Crotonoyl-CoA. Butanoyl-CoA + FAD <=> FADH2 + Crotonoyl-CoA (R01175, EC 1.3.99.-). Catalysed by acyl-CoA dehydrogenase: fadE.
26) Crotonoyl-CoA <=> (S)-3-Hydroxybutanoyl-CoA. (S)-3-Hydroxybutanoyl-CoA <=> Crotonoyl-CoA + H2O (R03026, EC 4.2.1.17). Catalysed by 3-hydroxyacyl-CoA dehydrogenase / enoyl-CoA hydratase / 3-hydroxybutyryl-CoA epimerase: fadJ; 3-hydroxyacyl-CoA dehydrogenase / enoyl-CoA hydratase / 3-hydroxybutyryl-CoA epimerase / enoyl-CoA isomerase: fadB.
27) (S)-3-Hydroxybutanoyl-CoA <=> Acetoacetyl-CoA. (S)-3-Hydroxybutanoyl-CoA + NAD+ <=> Acetoacetyl-CoA + NADH + H+ (R01975, EC 1.1.1.35). Catalysed by 3-hydroxyacyl-CoA dehydrogenase / enoyl-CoA hydratase / 3-hydroxybutyryl-CoA epimerase: fadJ; 3-hydroxyacyl-CoA dehydrogenase / enoyl-CoA hydratase / 3-hydroxybutyryl-CoA epimerase / enoyl-CoA isomerase: fadB.
28) Acetoacetyl-CoA <=> Acetyl-CoA. 2 Acetyl-CoA <=> CoA + Acetoacetyl-CoA (R00238, EC 2.3.1.16). Catalysed by acetyl-CoA acyltransferase: fadI, fadA.

Citrate cycle (TCA cycle, Krebs cycle) (module M00009, complete in this genome)
1) Acetyl-CoA + Oxaloacetate <=> Citrate. Citrate + CoA <=> Acetyl-CoA + H2O + Oxaloacetate (R00351, EC 2.3.3.1). Catalysed by citrate synthase: OJ965_15635.
2) Citrate <=> Isocitrate. Citrate <=> cis-Aconitate + H2O (R01325, EC 4.2.1.3). Catalysed by aconitate hydratase: acnA (OJ965_11120); aconitate hydratase 2 / 2-methylisocitrate dehydratase: acnB (OJ965_17560). Then: Isocitrate <=> cis-Aconitate + H2O (R01900, EC 4.2.1.3). Catalysed by aconitate hydratase: acnA; aconitate hydratase 2 / 2-methylisocitrate dehydratase: acnB. Alternatively: Citrate <=> Isocitrate (R01324, EC 4.2.1.3). Catalysed by aconitate hydratase: acnA; aconitate hydratase 2 / 2-methylisocitrate dehydratase: acnB.
3) Isocitrate <=> 2-Oxoglutarate. Isocitrate + NADP+ <=> Oxalosuccinate + NADPH + H+ (R01899, EC 1.1.1.42). Catalysed by isocitrate dehydrogenase: icd (OJ965_13715). Then: Oxalosuccinate <=> 2-Oxoglutarate + CO2 (R00268, EC 1.1.1.42). Catalysed by isocitrate dehydrogenase: icd. Alternatively: Isocitrate + NADP+ <=> 2-Oxoglutarate + CO2 + NADPH + H+ (R00267, EC 1.1.1.42). Catalysed by isocitrate dehydrogenase: icd.
4) 2-Oxoglutarate + Enzyme N6-(lipoyl)lysine => [Dihydrolipoyllysine-residue succinyltransferase] S-succinyldihydrolipoyllysine. 2-Oxoglutarate + Thiamin diphosphate <=> 3-Carboxy-1-hydroxypropyl-ThPP + CO2 (R00621, EC 1.2.4.2). Catalysed by 2-oxoglutarate dehydrogenase E1 component: sucA (OJ965_15610). Then: 3-Carboxy-1-hydroxypropyl-ThPP + Enzyme N6-(lipoyl)lysine <=> [Dihydrolipoyllysine-residue succinyltransferase] S-succinyldihydrolipoyllysine + Thiamin diphosphate (R03316, EC 1.2.4.2). Catalysed by 2-oxoglutarate dehydrogenase E1 component: sucA. Alternatively: 2-Oxoglutarate + Enzyme N6-(lipoyl)lysine <=> [Dihydrolipoyllysine-residue succinyltransferase] S-succinyldihydrolipoyllysine + CO2 (R01700, EC 1.2.4.2). Catalysed by 2-oxoglutarate dehydrogenase E1 component: sucA.
5) [Dihydrolipoyllysine-residue succinyltransferase] S-succinyldihydrolipoyllysine => Succinyl-CoA + Enzyme N6-(dihydrolipoyl)lysine. Succinyl-CoA + Enzyme N6-(dihydrolipoyl)lysine <=> CoA + [Dihydrolipoyllysine-residue succinyltransferase] S-succinyldihydrolipoyllysine (R02570, EC 2.3.1.61). Catalysed by 2-oxoglutarate dehydrogenase E2 component (dihydrolipoamide succinyltransferase): odhB (OJ965_15605).
6) Enzyme N6-(dihydrolipoyl)lysine <=> Enzyme N6-(lipoyl)lysine. Enzyme N6-(dihydrolipoyl)lysine + NAD+ <=> Enzyme N6-(lipoyl)lysine + NADH + H+ (R07618, EC 1.8.1.4). Catalysed by dihydrolipoyl dehydrogenase: lpdA (OJ965_17585).
7) Succinyl-CoA <=> Succinate. ATP + Succinate + CoA <=> ADP + Orthophosphate + Succinyl-CoA (R00405, EC 6.2.1.5). Catalysed by succinyl-CoA synthetase alpha subunit: sucD (OJ965_15595); succinyl-CoA synthetase beta subunit: sucC (OJ965_15600).
8) Succinate <=> Fumarate. Quinone + Succinate <=> Hydroquinone + Fumarate (R02164, EC 1.3.5.1). Catalysed by succinate dehydrogenase flavoprotein subunit: sdhA (OJ965_15620); succinate dehydrogenase iron-sulfur subunit: OJ965_15615; succinate dehydrogenase cytochrome b subunit: sdhC (OJ965_15630); succinate dehydrogenase membrane anchor subunit: sdhD (OJ965_15625).
9) Fumarate <=> (S)-Malate. (S)-Malate <=> Fumarate + H2O (R01082, EC 4.2.1.2). Catalysed by fumarate hydratase, class I: fumA (OJ965_01715); fumarate hydratase, class II: fumC (OJ965_12195).
10) (S)-Malate <=> Oxaloacetate. (S)-Malate + NAD+ <=> Oxaloacetate + NADH + H+ (R00342, EC 1.1.1.37). Catalysed by malate dehydrogenase: mdh (OJ965_05065). Alternatively: (S)-Malate + Quinone <=> Oxaloacetate + Hydroquinone (R00361, EC 1.1.5.4). Catalysed by malate dehydrogenase (quinone): mqo (OJ965_01685), mqo (OJ965_03630).

Tetrahydrofolate biosynthesis, GTP => THF (module M00126, complete in this genome)
1) GTP <=> Formamidopyrimidine nucleoside triphosphate. GTP + H2O <=> Formamidopyrimidine nucleoside triphosphate (R00428, EC 3.5.4.16). Catalysed by GTP cyclohydrolase IA: folE (OJ965_08800).
2) Formamidopyrimidine nucleoside triphosphate <=> 2,5-Diaminopyrimidine nucleoside triphosphate. Formamidopyrimidine nucleoside triphosphate + H2O <=> 2,5-Diaminopyrimidine nucleoside triphosphate + Formate (R05046, EC 3.5.4.16). Catalysed by GTP cyclohydrolase IA: folE.
3) 2,5-Diaminopyrimidine nucleoside triphosphate <=> 2,5-Diamino-6-(5'-triphosphoryl-3',4'-trihydroxy-2'-oxopentyl)-amino-4-oxopyrimidine (R05048, EC 3.5.4.16). Catalysed by GTP cyclohydrolase IA: folE.
4) 2,5-Diamino-6-(5'-triphosphoryl-3',4'-trihydroxy-2'-oxopentyl)-amino-4-oxopyrimidine <=> 7,8-Dihydroneopterin 3'-triphosphate. 7,8-Dihydroneopterin 3'-triphosphate + H2O <=> 2,5-Diamino-6-(5'-triphosphoryl-3',4'-trihydroxy-2'-oxopentyl)-amino-4-oxopyrimidine (R04639, EC 3.5.4.16). Catalysed by GTP cyclohydrolase IA: folE.
5) 7,8-Dihydroneopterin 3'-triphosphate <=> Dihydroneopterin phosphate. 7,8-Dihydroneopterin 3'-triphosphate + H2O <=> Dihydroneopterin phosphate + Diphosphate (R04638, EC 3.6.1.67). Catalysed by dihydroneopterin triphosphate diphosphatase: nudB (OJ965_10340).
6) Dihydroneopterin phosphate <=> 7,8-Dihydroneopterin. Reaction R04621.
7) 7,8-Dihydroneopterin <=> 6-(Hydroxymethyl)-7,8-dihydropterin. 7,8-Dihydroneopterin <=> Glycolaldehyde + 6-(Hydroxymethyl)-7,8-dihydropterin (R03504, EC 4.1.2.25). Catalysed by 7,8-dihydroneopterin aldolase/epimerase/oxygenase: folB (OJ965_05610).
8) 6-(Hydroxymethyl)-7,8-dihydropterin <=> 6-Hydroxymethyl-7,8-dihydropterin diphosphate. ATP + 6-(Hydroxymethyl)-7,8-dihydropterin <=> AMP + 6-Hydroxymethyl-7,8-dihydropterin diphosphate (R03503, EC 2.7.6.3). Catalysed by 2-amino-4-hydroxy-6-hydroxymethyldihydropteridine diphosphokinase: folK (OJ965_17445).
9) From the product of step 7: 6-(Hydroxymethyl)-7,8-dihydropterin <=> Dihydropteroate. 6-(Hydroxymethyl)-7,8-dihydropterin + 4-Aminobenzoate <=> Dihydropteroate + H2O (R03066, EC 2.5.1.15). Catalysed by dihydropteroate synthase: folP (OJ965_18780).
10) From the product of step 8: 6-Hydroxymethyl-7,8-dihydropterin diphosphate <=> Dihydropteroate. 6-Hydroxymethyl-7,8-dihydropterin diphosphate + 4-Aminobenzoate <=> Diphosphate + Dihydropteroate (R03067, EC 2.5.1.15). Catalysed by dihydropteroate synthase: folP.
11) Dihydropteroate <=> Dihydrofolate. ATP + Dihydropteroate + L-Glutamate <=> ADP + Orthophosphate + Dihydrofolate (R02237, EC 6.3.2.12, 6.3.2.17). Catalysed by dihydrofolate synthase / folylpolyglutamate synthase: folC (OJ965_08285).
12) Dihydrofolate <=> Tetrahydrofolate. Tetrahydrofolate + NAD+ <=> Dihydrofolate + NADH + H+ (R00936, EC 1.5.1.3). Catalysed by dihydrofolate reductase: folA (OJ965_17890). Alternatively: Tetrahydrofolate + NADP+ <=> Dihydrofolate + NADPH + H+ (R00939, EC 1.5.1.3). Catalysed by dihydrofolate reductase: folA.

De novo purine biosynthesis, PRPP + glutamine => IMP (module M00048, complete in this genome)
1) 5-Phospho-alpha-D-ribose 1-diphosphate + L-Glutamine <=> 5-Phosphoribosylamine. 5-Phosphoribosylamine + Diphosphate + L-Glutamate <=> L-Glutamine + 5-Phospho-alpha-D-ribose 1-diphosphate + H2O (R01072, EC 2.4.2.14). Catalysed by amidophosphoribosyltransferase: purF (OJ965_08300).
2) 5-Phosphoribosylamine <=> 5'-Phosphoribosylglycinamide. ATP + 5-Phosphoribosylamine + Glycine <=> ADP + Orthophosphate + 5'-Phosphoribosylglycinamide (R04144, EC 6.3.4.13). Catalysed by phosphoribosylamine---glycine ligase: purD (OJ965_19720).
3) 5'-Phosphoribosylglycinamide <=> 5'-Phosphoribosyl-N-formylglycinamide. 10-Formyltetrahydrofolate + 5'-Phosphoribosylglycinamide <=> Tetrahydrofolate + 5'-Phosphoribosyl-N-formylglycinamide (R04325, EC 2.1.2.2). Catalysed by phosphoribosylglycinamide formyltransferase 1: purN (OJ965_07500). Alternatively: Formate + ATP + 5'-Phosphoribosylglycinamide <=> ADP + Orthophosphate + 5'-Phosphoribosyl-N-formylglycinamide (R06974, EC 6.3.1.21). Catalysed by phosphoribosylglycinamide formyltransferase 2: purT (OJ965_10415).
4) 5'-Phosphoribosyl-N-formylglycinamide <=> 2-(Formamido)-N1-(5'-phosphoribosyl)acetamidine. ATP + 5'-Phosphoribosyl-N-formylglycinamide + L-Glutamine + H2O <=> ADP + Orthophosphate + 2-(Formamido)-N1-(5'-phosphoribosyl)acetamidine + L-Glutamate (R04463, EC 6.3.5.3). Catalysed by phosphoribosylformylglycinamidine synthase: purL (OJ965_07270).
5) 2-(Formamido)-N1-(5'-phosphoribosyl)acetamidine <=> Aminoimidazole ribotide. ATP + 2-(Formamido)-N1-(5'-phosphoribosyl)acetamidine <=> ADP + Orthophosphate + Aminoimidazole ribotide (R04208, EC 6.3.3.1). Catalysed by phosphoribosylformylglycinamidine cyclo-ligase: purM (OJ965_07505).
6) Aminoimidazole ribotide <=> 5-Carboxyamino-1-(5-phospho-D-ribosyl)imidazole. ATP + Aminoimidazole ribotide + HCO3- <=> ADP + Orthophosphate + 5-Carboxyamino-1-(5-phospho-D-ribosyl)imidazole (R07404, EC 6.3.4.18). Catalysed by 5-(carboxyamino)imidazole ribonucleotide synthase: purK (OJ965_16140).
7) 5-Carboxyamino-1-(5-phospho-D-ribosyl)imidazole <=> 1-(5-Phospho-D-ribosyl)-5-amino-4-imidazolecarboxylate (R07405, EC 5.4.99.18). Catalysed by 5-(carboxyamino)imidazole ribonucleotide mutase: purE (OJ965_16135).
8) 1-(5-Phospho-D-ribosyl)-5-amino-4-imidazolecarboxylate <=> 1-(5'-Phosphoribosyl)-5-amino-4-(N-succinocarboxamide)-imidazole. ATP + 1-(5-Phospho-D-ribosyl)-5-amino-4-imidazolecarboxylate + L-Aspartate <=> ADP + Orthophosphate + 1-(5'-Phosphoribosyl)-5-amino-4-(N-succinocarboxamide)-imidazole (R04591, EC 6.3.2.6). Catalysed by phosphoribosylaminoimidazole-succinocarboxamide synthase: OJ965_07570.
9) 1-(5'-Phosphoribosyl)-5-amino-4-(N-succinocarboxamide)-imidazole <=> 1-(5'-Phosphoribosyl)-5-amino-4-imidazolecarboxamide. 1-(5'-Phosphoribosyl)-5-amino-4-(N-succinocarboxamide)-imidazole <=> Fumarate + 1-(5'-Phosphoribosyl)-5-amino-4-imidazolecarboxamide (R04559, EC 4.3.2.2). Catalysed by adenylosuccinate lyase: purB (OJ965_13740).
10) 1-(5'-Phosphoribosyl)-5-amino-4-imidazolecarboxamide <=> 1-(5'-Phosphoribosyl)-5-formamido-4-imidazolecarboxamide. 10-Formyltetrahydrofolate + 1-(5'-Phosphoribosyl)-5-amino-4-imidazolecarboxamide <=> Tetrahydrofolate + 1-(5'-Phosphoribosyl)-5-formamido-4-imidazolecarboxamide (R04560, EC 2.1.2.3). Catalysed by phosphoribosylaminoimidazolecarboxamide formyltransferase / IMP cyclohydrolase: purH (OJ965_19715).
11) 1-(5'-Phosphoribosyl)-5-formamido-4-imidazolecarboxamide <=> IMP. IMP + H2O <=> 1-(5'-Phosphoribosyl)-5-formamido-4-imidazolecarboxamide (R01127, EC 3.5.4.10). Catalysed by phosphoribosylaminoimidazolecarboxamide formyltransferase / IMP cyclohydrolase: purH.

Pentose phosphate pathway (Pentose phosphate cycle) (module M00004, complete in this genome)
1) beta-D-Glucose 6-phosphate <=> D-Glucono-1,5-lactone 6-phosphate. beta-D-Glucose 6-phosphate + NADP+ <=> D-Glucono-1,5-lactone 6-phosphate + NADPH + H+ (R02736, EC 1.1.1.363, 1.1.1.49). Catalysed by glucose-6-phosphate 1-dehydrogenase: zwf (OJ965_10405). Alternatively: beta-D-Glucose 6-phosphate + NAD+ <=> D-Glucono-1,5-lactone 6-phosphate + NADH + H+ (R10907, EC 1.1.1.363). Catalysed by glucose-6-phosphate 1-dehydrogenase: zwf.
2) D-Glucono-1,5-lactone 6-phosphate <=> 6-Phospho-D-gluconate. D-Glucono-1,5-lactone 6-phosphate + H2O <=> 6-Phospho-D-gluconate (R02035, EC 3.1.1.31). Catalysed by 6-phosphogluconolactonase: OJ965_09765, pgl (OJ965_15420).
